One subsystem of 37734.92 (emmamglass/PATHGENN), a genome-scale metabolic model of Enterococcus casseliflavus: 30 reactions and 8 genes.
The model file names no subsystems; reactions are grouped by the subsystem or pathway that their identifiers have in BiGG, VMH, KEGG or MetaCyc, so a group may be only a fragment of its pathway.
The model names genes by KEGG entries, such as ega:AL523_09665. These are probably homologs, not this organism's own genes.

- Chloral hydrate + NADH + H+ <-> Trichloroethanol + H2O + NAD in the cytosol. Trichloroethanol:NAD+ oxidoreductase (EC 1.1.1.1), encoded by ega:AL523_09665 or ega:AL523_16790 or bpe:BP0777 or reh:H16_B1699 or nzo:SAMEA4504057_0298.
- Bromobenzene-3,4-oxide + H2O <-> Bromobenzene-3,4-dihydrodiol in the cytosol. bromobenzene-3,4-oxide hydrolase (EC 3.3.2.9), encoded by bcl:ABC1387.
- (1R,2S)-Naphthalene epoxide + H2O <-> trans-1,2-Dihydronaphthalene-1,2-diol in the cytosol. (1R,2S)-naphthalene 1,2-oxide hydrolase (EC 3.3.2.9), encoded by bcl:ABC1387.
- 2,3-Epoxyaflatoxin B1 + H2O <-> Aflatoxin B1 diol in the cytosol. epoxide hydrolase (EC 3.3.2.9), encoded by bcl:ABC1387.
- 1a,11b-Dihydro-4,9-dimethylbenz[a]anthra[3,4-b]oxirene + H2O <-> trans-3,4-Dihydro-3,4-dihydroxy-7,12-dimethylbenz[a]anthracene in the cytosol. microsomal epoxide hydrolase (EC 3.3.2.9), encoded by bcl:ABC1387.
- (1S,2R)-Naphthalene epoxide + H2O <-> 1,2-Dihydronaphthalene-1,2-diol in the cytosol. (1S,2R)-naphthalene 1,2-oxide hydrolase (EC 3.3.2.9), encoded by bcl:ABC1387.
- 1,2-Dihydronaphthalene-1,2-diol + NADP -> 1,2-Naphthalenediol + NADPH + H+ in the cytosol. 1,2-Dihydronaphthalene-1,2-diol dehydrogenase (EC 1.3.1.20), encoded by ppol:X809_04420.
- Benzo[a]pyrene-7,8-oxide + H2O <-> Benzo[a]pyrene-cis-7,8-dihydrodiol in the cytosol. benzo[a]pyrene-7,8-oxide hydrolase (EC 3.3.2.9), encoded by bcl:ABC1387.
- GSH + Benzo[a]pyrene-cis-7,8-dihydrodiol <-> 7,8-Dihydro-7-hydroxy-8-S-glutathionyl-benzo[a]pyrene + H2O in the cytosol. 7,8-dihydro-7-hydroxy-8-S-glutathionyl-benzo[a]pyrene hydrolase (EC 2.5.1.18), encoded by sas:SAS0873.
- 1-Nitronaphthalene-5,6-oxide + H2O <-> 1,2-Dihydro-5-nitro-1,2-naphthalenediol in the cytosol. 1-nitronaphthalene-5,6-oxide hydrolase (EC 3.3.2.9), encoded by bcl:ABC1387.
- 7,12-Dimethylbenz[a]anthracene 5,6-oxide + H2O <-> trans-5,6-Dihydro-5,6-dihydroxy-7,12-dimethylbenz[a]anthracene in the cytosol. microsomal epoxide hydrolase (EC 3.3.2.9), encoded by bcl:ABC1387.
- Bromobenzene-2,3-oxide + H2O <-> Bromobenzene-2,3-dihydrodiol in the cytosol. bromobenzene-2,3-oxide hydrolase (EC 3.3.2.9), encoded by bcl:ABC1387.
- GSH + 2,3-Epoxyaflatoxin B1 <-> Aflatoxin B1exo-8,9-epoxide-GSH in the cytosol. glutathione-S-transferase (EC 2.5.1.18), encoded by sas:SAS0873.
- 2,2-Dichlorooxirane + GSH <-> 2-(S-Glutathionyl)acetyl chloride + H+ + Cl- in the cytosol. 1,1-Dichloroethylene-Epoxide:Glutathione S-(Chloroepoxyethyl)Transferase [2-(S-Glutathionyl)Acetyl-Chloride-Forming] (EC 2.5.1.18), encoded by sas:SAS0873.
- TCE + GSH <-> DCVG + H+ + Cl- in the cytosol. Trichloroethene:Glutathione S-(1,2-Dichlorovinyl)Transferase (EC 2.5.1.18), encoded by sas:SAS0873.
- GSH + 2-(S-Glutathionyl)acetyl chloride <-> 2-(S-Glutathionyl)acetyl glutathione + H+ + Cl- in the cytosol. 2-(S-Glutathionyl)Acetyl-Chloride:Glutathione 2-(S-Glutathionyl)Acetyltransferase (EC 2.5.1.18), encoded by sas:SAS0873.
- Chloroacetyl chloride + GSH <-> S-(2-Chloroacetyl)glutathione + H+ + Cl- in the cytosol. Chloroacetyl-Chloride:Glutathione S-Chloroacetyltransferase (EC 2.5.1.18), encoded by sas:SAS0873.
- GSH + 1-Nitronaphthalene-5,6-oxide <-> 1-Nitro-5-hydroxy-6-glutathionyl-5,6-dihydronaphthalene in the cytosol. 1-Nitro-5-Hydroxy-6-Glutathionyl-5,6-Dihydronaphthalene Glutathione-Lyase (Epoxide-Forming) (EC 2.5.1.18), encoded by sas:SAS0873.
- 1-Nitronaphthalene-7,8-oxide + GSH <-> 1-Nitro-7-hydroxy-8-glutathionyl-7,8-dihydronaphthalene in the cytosol. 1-Nitro-7-Hydroxy-8-Glutathionyl-7,8-Dihydronaphthalene Glutathione-Lyase (Epoxide-Forming) (EC 2.5.1.18), encoded by sas:SAS0873.
- GSH + Bromobenzene-2,3-oxide <-> 2,3-Dihydro-2-S-glutathionyl-3-hydroxy bromobenzene in the cytosol. 2,3-Dihydro-2-S-Glutathionyl-3-Hydroxy Bromobenzene Glutathione-Lyase (Epoxide-Forming) (EC 2.5.1.18), encoded by sas:SAS0873.
- GSH + (1S,2R)-Naphthalene epoxide <-> (1S)-Hydroxy-(2S)-glutathionyl-1,2-dihydronaphthalene in the cytosol. (1S)-Hydroxy-(2S)-Glutathionyl-1,2-Dihydronaphthalene Glutathione-Lyase (Epoxide-Forming) (EC 2.5.1.18), encoded by sas:SAS0873.
- 2,2-Dichloroacetaldehyde + GSH <-> S-(2,2-Dichloro-1-hydroxy)ethyl glutathione in the cytosol. S-(2,2-Dichloro-1-Hydroxy)Ethyl-Glutathione 2,2-Dichloroacetaldehyde-Lyase (Glutathione-Forming) (EC 2.5.1.18), encoded by sas:SAS0873.
- Benzo[a]pyrene-4,5-oxide + GSH <-> 4,5-Dihydro-4-hydroxy-5-S-glutathionyl-benzo[a]pyrene in the cytosol. 4,5-Dihydro-4-Hydroxy-5-S-Glutathionyl-Benzo[A]Pyrene Glutathione-Lyase (Epoxide-Forming) (EC 2.5.1.18), encoded by sas:SAS0873.
- 2-Bromoacetaldehyde + GSH <-> HBr + S-(Formylmethyl)glutathione + H+ in the cytosol. 2-Bromoacetaldehyde:Glutathione S-(Formylmethyl)Transferase (EC 2.5.1.18), encoded by sas:SAS0873.
- 1,2-Dibromoethane + GSH <-> Glutathione episulfonium ion + H+ + 2 HBr in the cytosol. 1,2-Dibromoethane:Glutathione Ethylenetransferase (EC 2.5.1.18), encoded by sas:SAS0873.
- GSH + (1S,2R)-Naphthalene epoxide <-> (1R)-Glutathionyl-(2R)-hydroxy-1,2-dihydronaphthalene in the cytosol. (1R)-Glutathionyl-(2R)-Hydroxy-1,2-Dihydronaphthalene Glutathione-Lyase (Epoxide-Forming) (EC 2.5.1.18), encoded by sas:SAS0873.
- GSH + Bromobenzene-3,4-oxide <-> 3,4-Dihydro-3-hydroxy-4-S-glutathionyl bromobenzene in the cytosol. 3,4-Dihydro-3-Hydroxy-4-S-Glutathionyl Bromobenzene Glutathione-Lyase (Epoxide-Forming) (EC 2.5.1.18), encoded by sas:SAS0873.
- GSH + 1-Nitronaphthalene-5,6-oxide <-> 1-Nitro-5-glutathionyl-6-hydroxy-5,6-dihydronaphthalene in the cytosol. 1-Nitro-5-Glutathionyl-6-Hydroxy-5,6-Dihydronaphthalene Glutathione-Lyase (Epoxide-Forming) (EC 2.5.1.18), encoded by sas:SAS0873.
- GSH + (1R,2S)-Naphthalene epoxide <-> (1R)-Hydroxy-(2R)-glutathionyl-1,2-dihydronaphthalene in the cytosol. (1R)-Hydroxy-(2R)-Glutathionyl-1,2-Dihydronaphthalene Glutathione-Lyase (Epoxide-Forming) (EC 2.5.1.18), encoded by sas:SAS0873.
- GSH + 1-Nitronaphthalene-7,8-oxide <-> 1-Nitro-7-glutathionyl-8-hydroxy-7,8-dihydronaphthalene in the cytosol. 1-Nitro-7-Glutathionyl-8-Hydroxy-7,8-Dihydronaphthalene Glutathione-Lyase (Epoxide-Forming) (EC 2.5.1.18), encoded by sas:SAS0873.

Genes: ega:AL523_09665, ega:AL523_16790, bpe:BP0777, reh:H16_B1699, nzo:SAMEA4504057_0298, ppol:X809_04420, bcl:ABC1387, sas:SAS0873

Subsystem: Metabolism of xenobiotics by cytochrome P450